A KEGG organism pathway
Organism: Streptococcus pneumoniae INV104 (serotype 1) (Prokaryotes > Bacteria > Bacilli > Streptococcus)
The steps and any description are KEGG's general ones. This genome's genes are matched to them by orthology.

## Reaction sequence 1 (genes listed for only part of it)
1) GTP => Formamidopyrimidine nucleoside triphosphate. GTP + H2O <=> Formamidopyrimidine nucleoside triphosphate (R00428, EC 3.5.4.16). Catalysed by GTP cyclohydrolase IA: folE (INV104_02490).
2) Formamidopyrimidine nucleoside triphosphate => 2,5-Diaminopyrimidine nucleoside triphosphate. Formamidopyrimidine nucleoside triphosphate + H2O <=> 2,5-Diaminopyrimidine nucleoside triphosphate + Formate (R05046, EC 3.5.4.16). Catalysed by GTP cyclohydrolase IA: folE.
3) 2,5-Diaminopyrimidine nucleoside triphosphate <=> 2,5-Diamino-6-(5'-triphosphoryl-3',4'-trihydroxy-2'-oxopentyl)-amino-4-oxopyrimidine (R05048, EC 3.5.4.16). Catalysed by GTP cyclohydrolase IA: folE.
4) 2,5-Diamino-6-(5'-triphosphoryl-3',4'-trihydroxy-2'-oxopentyl)-amino-4-oxopyrimidine => 7,8-Dihydroneopterin 3'-triphosphate. 7,8-Dihydroneopterin 3'-triphosphate + H2O <=> 2,5-Diamino-6-(5'-triphosphoryl-3',4'-trihydroxy-2'-oxopentyl)-amino-4-oxopyrimidine (R04639, EC 3.5.4.16). Catalysed by GTP cyclohydrolase IA: folE.
5) 7,8-Dihydroneopterin 3'-triphosphate => Dihydroneopterin phosphate. Reaction R04638. No gene is listed for this step.
6) Dihydroneopterin phosphate => 7,8-Dihydroneopterin. Reaction R04621. No gene is listed for this step.
7) 7,8-Dihydroneopterin => 6-(Hydroxymethyl)-7,8-dihydropterin. 7,8-Dihydroneopterin <=> Glycolaldehyde + 6-(Hydroxymethyl)-7,8-dihydropterin (R03504, EC 4.1.2.25). Catalysed by dihydroneopterin aldolase / 2-amino-4-hydroxy-6-hydroxymethyldihydropteridine diphosphokinase: INV104_02500.
8) 6-(Hydroxymethyl)-7,8-dihydropterin => 6-Hydroxymethyl-7,8-dihydropterin diphosphate. ATP + 6-(Hydroxymethyl)-7,8-dihydropterin <=> AMP + 6-Hydroxymethyl-7,8-dihydropterin diphosphate (R03503, EC 2.7.6.3). Catalysed by dihydroneopterin aldolase / 2-amino-4-hydroxy-6-hydroxymethyldihydropteridine diphosphokinase: INV104_02500.
9) From the product of step 7: 6-(Hydroxymethyl)-7,8-dihydropterin => Dihydropteroate. 6-(Hydroxymethyl)-7,8-dihydropterin + 4-Aminobenzoate <=> Dihydropteroate + H2O (R03066, EC 2.5.1.15). Catalysed by dihydropteroate synthase: folP (INV104_02470).
10) From the product of step 8: 6-Hydroxymethyl-7,8-dihydropterin diphosphate => Dihydropteroate. 6-Hydroxymethyl-7,8-dihydropterin diphosphate + 4-Aminobenzoate <=> Diphosphate + Dihydropteroate (R03067, EC 2.5.1.15). Catalysed by dihydropteroate synthase: folP.
11) Dihydropteroate => Dihydrofolate. ATP + Dihydropteroate + L-Glutamate <=> ADP + Orthophosphate + Dihydrofolate (R02237, EC 6.3.2.12, 6.3.2.17). Catalysed by dihydrofolate synthase / folylpolyglutamate synthase: INV104_01610, folC (INV104_02480).
12) Dihydrofolate <=> Tetrahydrofolate. Tetrahydrofolate + NAD+ <=> Dihydrofolate + NADH + H+ (R00936, EC 1.5.1.3). Catalysed by dihydrofolate reductase: dyr (INV104_13430). Alternatively: Tetrahydrofolate + NADP+ <=> Dihydrofolate + NADPH + H+ (R00939, EC 1.5.1.3). Catalysed by dihydrofolate reductase: dyr.

## Further reactions
GTP => 2,5-Diamino-6-(5-phospho-D-ribosylamino)pyrimidin-4(3H)-one. GTP + 4 H2O <=> Formate + 2,5-Diamino-6-(5-phospho-D-ribosylamino)pyrimidin-4(3H)-one + 2 Orthophosphate (R00425, EC 3.5.4.25). Catalysed by 3,4-dihydroxy 2-butanone 4-phosphate synthase / GTP cyclohydrolase II: ribA (INV104_01440).
7-Cyano-7-carbaguanine => 7-Aminomethyl-7-carbaguanine. 7-Aminomethyl-7-carbaguanine + 2 NADP+ <=> 7-Cyano-7-carbaguanine + 2 NADPH + 2 H+ (R07605, EC 1.7.1.13). Catalysed by 7-cyano-7-deazaguanine reductase: INV104_15210.
Dihydrofolate <=> Folate. Dihydrofolate + NAD+ <=> Folate + NADH + H+ (R02235, EC 1.5.1.3). Catalysed by dihydrofolate reductase: dyr.
Folate => Tetrahydrofolate. Tetrahydrofolate + 2 NAD+ <=> Folate + 2 NADH + 2 H+ (R00937, EC 1.5.1.3). Catalysed by dihydrofolate reductase: dyr.
Tetrahydrofolate <=> THF-L-glutamate. ATP + Tetrahydrofolate + L-Glutamate <=> ADP + Orthophosphate + THF-L-glutamate (R00942, EC 6.3.2.17). Catalysed by dihydrofolate synthase / folylpolyglutamate synthase: INV104_01610, folC.
Folate => Tetrahydrofolate. Tetrahydrofolate + 2 NADP+ <=> Folate + 2 NADPH + 2 H+ (R00940, EC 1.5.1.3). Catalysed by dihydrofolate reductase: dyr.
Dihydrofolate <=> Folate. Dihydrofolate + NADP+ <=> Folate + NADPH + H+ (R02236, EC 1.5.1.3). Catalysed by dihydrofolate reductase: dyr.
7,8-Dihydrobiopterin => Tetrahydrobiopterin. Tetrahydrobiopterin + NADP+ <=> 7,8-Dihydrobiopterin + NADPH + H+ (R11765, EC 1.5.1.3). Catalysed by dihydrofolate reductase: dyr.
Chorismate => 4-Amino-4-deoxychorismate. Chorismate + L-Glutamine <=> 4-Amino-4-deoxychorismate + L-Glutamate (R01716, EC 2.6.1.85). Catalysed by para-aminobenzoate synthetase / 4-amino-4-deoxychorismate lyase: pabB (INV104_05560).
4-Amino-4-deoxychorismate => 4-Aminobenzoate. 4-Amino-4-deoxychorismate <=> 4-Aminobenzoate + Pyruvate (R05553, EC 4.1.3.38). Catalysed by para-aminobenzoate synthetase / 4-amino-4-deoxychorismate lyase: pabB.
THF-polyglutamate <=> THF-polyglutamate. ATP + THF-polyglutamate(n) + L-Glutamate <=> ADP + Orthophosphate + THF-polyglutamate(n+1) (R04241, EC 6.3.2.17). Catalysed by dihydrofolate synthase / folylpolyglutamate synthase: INV104_01610, folC.

This pathway is Folate biosynthesis - Streptococcus pneumoniae INV104 (serotype 1).
KEGG pathway sni00790
Class: Metabolism > Metabolism of cofactors and vitamins
